PlantCoreMetabolism v1.3.0 (cropsinsilico/ODE_FBA_Photosynthesis2021): chorismatebiosynthesis
Organism: an organism or community that the file does not name
7 reactions and 12 genes.

1. DAHPSYN-RXN:2-dehydro-3-deoxyphosphoheptonate aldolase, EC 2.5.1.54
   PHOSPHO-ENOL-PYRUVATE + H2O + ERYTHROSE-4P → 3-DEOXY-D-ARABINO-HEPTULOSONATE-7-P + Pi  (plastid)
   Genes: Glyma.15G054700 or Glyma.14G176600 or Glyma.06G101700

2. 3-DEHYDROQUINATE-SYNTHASE-RXN:NIL, EC 4.2.3.4
   3-DEOXY-D-ARABINO-HEPTULOSONATE-7-P → Pi + 5-Dehydroquinate  (plastid)

3. 3-DEHYDROQUINATE-DEHYDRATASE-RXN:NIL, EC 4.2.1.10
   5-Dehydroquinate → H+ + 3-DEHYDRO-SHIKIMATE + H2O  (plastid)
   Genes: Glyma.20G230300 or Glyma.03G242400

4. SHIKIMATE-5-DEHYDROGENASE-RXN:Shikimate 5-dehydrogenase, EC 1.1.1.25
   2 H+ + NADPH + 3-DEHYDRO-SHIKIMATE → Shikimate + NADP  (plastid)
   Genes: Glyma.03G242400 or Glyma.20G230300

5. SHIKIMATE-KINASE-RXN:shikimate-kinase, EC 2.7.1.71
   0.9 ATP + 0.1 aATP + Shikimate → 0.9 H+ + 0.8 ADP + 0.2 aADP + SHIKIMATE-5P  (plastid)
   Genes: Glyma.04G219200 or Glyma.08G141500 or Glyma.18G121700 or Glyma.04G219300 or Glyma.05G183700

6. 2.5.1.19-RXN:NIL
   SHIKIMATE-5P + PHOSPHO-ENOL-PYRUVATE → 3-ENOLPYRUVYL-SHIKIMATE-5P + Pi  (plastid)
   Genes: Glyma.01G139600

7. CHORISMATE-SYNTHASE-RXN:Chorismate synthase, EC 4.2.3.5
   3-ENOLPYRUVYL-SHIKIMATE-5P → Pi + Chorismate  (plastid)
   Genes: Glyma.10G211400